ModelinRefCondition_adcobhex_c (bgoli/cbmpy-dev): Folate Metabolism
Organism: an organism or community that the file does not name
12 reactions.
The model file names no subsystems; reactions are grouped by the subsystem or pathway that their identifiers have in BiGG, VMH, KEGG or MetaCyc, so a group may be only a fragment of its pathway.

- ATP + 2-Amino-4-hydroxy-6-hydroxymethyl-7,8-dihydropteridine -> H+ + AMP + 2-Amino-4-hydroxy-6-hydroxymethyl-7,8-dihydropteridine diphosphate in the cytosol. 2-amino-4-hydroxy-6-hydroxymethyldihydropteridine diphosphokinase, no gene assigned.
- 2-Amino-4-hydroxy-6-hydroxymethyl-7,8-dihydropteridine diphosphate + 4-Aminobenzoate -> Diphosphate + Dihydropteroate in the cytosol. dihydropteroate synthase (EC 2.5.1.15), no gene assigned.
- H+ + 5-Formyltetrahydrofolate <-> H2O + 5,10-Methenyltetrahydrofolate in the cytosol. aminomethyltransferase, no gene assigned.
- H2O + 5,10-Methenyltetrahydrofolate <-> H+ + 10-Formyltetrahydrofolate in the cytosol. methenyltetrahydrofolate cyclohydrolase (EC 1.5.1.15, 3.5.4.9), no gene assigned.
- H2O + 10-Formyltetrahydrofolate -> H+ + 5,6,7,8-Tetrahydrofolate + Formate in the cytosol. formyltetrahydrofolate deformylase (EC 3.5.1.10), no gene assigned.
- ATP + 5,6,7,8-Tetrahydrofolate + Formate -> ADP + Phosphate + 10-Formyltetrahydrofolate in the cytosol. formate-tetrahydrofolate ligase (EC 6.3.4.3), no gene assigned.
- Nicotinamide adenine dinucleotide + 5,6,7,8-Tetrahydrofolate + Glycine -> Nicotinamide adenine dinucleotide - reduced + CO2 + Ammonium + 5,10-Methylenetetrahydrofolate in the cytosol. Glycine Cleavage System (EC 1.4.4.2, 1.8.1.4, 2.1.2.10), no gene assigned.
- 2 H+ + Nicotinamide adenine dinucleotide - reduced + 5,10-Methylenetetrahydrofolate -> Nicotinamide adenine dinucleotide + 5-Methyltetrahydrofolate in the cytosol. 5,10-methylenetetrahydrofolate reductase (NADH) (EC 1.5.1.20), no gene assigned.
- Nicotinamide adenine dinucleotide phosphate + 5,10-Methylenetetrahydrofolate -> Nicotinamide adenine dinucleotide phosphate - reduced + 5,10-Methenyltetrahydrofolate in the cytosol. methylenetetrahydrofolate dehydrogenase (NADP) (EC 1.5.1.5), no gene assigned.
- Nicotinamide adenine dinucleotide + 5,10-Methylenetetrahydrofolate -> Nicotinamide adenine dinucleotide - reduced + 5,10-Methenyltetrahydrofolate in the cytosol. methylenetetrahydrofolate dehydrogenase (NAD) (EC 1.5.1.15), no gene assigned.
- ATP + L-Glutamate + 5,6,7,8-Tetrahydrofolate <-> ADP + H+ + Phosphate + Tetrahydrofolyl-[Glu](2) in the cytosol. Tetrahydrofolate_L-glutamate gamma-ligase (ADP-forming) (EC 6.3.2.17), no gene assigned.
- Nicotinamide adenine dinucleotide + H2O + Glycolaldehyde -> 2 H+ + Nicotinamide adenine dinucleotide - reduced + Glycolate in the cytosol. Glycolaldehyde dehydrogenase (EC 1.2.1.21), no gene assigned.